AGORA 1.03 Eubacterium biforme DSM 3989: Glycerophospholipid metabolism
Organism: Eubacterium biforme DSM 3989
108 reactions and 12 genes.

reaction | equation | compartment | EC | gene rule | PMID
myristoyl-cardiolipin synthase | 2 Phosphatidylglycerol (ditetradecanoyl, n-C14:0) <-> cardiolipin (tetratetradecanoyl, n-C14:0) + Glycerol | cytosol | - | 518637.5.peg.171 or 518637.5.peg.978 | -
palmitoyl-cardiolipin synthase | 2 Phosphatidylglycerol (dihexadecanoyl, n-C16:0) <-> cardiolipin (tetrahexadecanoyl, n-C16:0) + Glycerol | cytosol | - | 518637.5.peg.171 or 518637.5.peg.978 | -
stearoyl-cardiolipin synthase | 2 Phosphatidylglycerol (dioctadecanoyl, n-C18:0) <-> cardiolipin (tetraoctadecanoyl, n-C18:0) + Glycerol | cytosol | - | 518637.5.peg.171 or 518637.5.peg.978 | -
anteisopentadecanoyl-cardiolipin synthase | 2 Phosphatidylglycerol (12-methyl-tetradecanoyl, anteiso-C15) <-> cardiolipin (12-methyl-tetradecanoyl, anteiso-C15) + Glycerol | cytosol | - | 518637.5.peg.171 or 518637.5.peg.978 | -
anteisoheptadecanoyl-cardiolipin synthase | 2 Phosphatidylglycerol (14-methyl-hexadecanoyl, anteiso-C17) <-> cardiolipin (14-methyl-hexadecanoyl, anteiso-C17) + Glycerol | cytosol | - | 518637.5.peg.171 or 518637.5.peg.978 | -
isotetradecanoyl-cardiolipin synthase | 2 Phosphatidylglycerol (12-methyltridecanoyl, iso-C14) <-> cardiolipin (12-methyl-tridecanoyl, iso-C14) + Glycerol | cytosol | - | 518637.5.peg.171 or 518637.5.peg.978 | -
isopentadecanoyl-cardiolipin synthase | 2 Phosphatidylglycerol (13-methyltetradecanoyl, iso-C15) <-> cardiolipin (13-methyl-tetradecanoyl, iso-C15) + Glycerol | cytosol | - | 518637.5.peg.171 or 518637.5.peg.978 | -
isohexadecanoyl-cardiolipin synthase | 2 Phosphatidylglycerol (14-methylpentadecanoyl, iso-C16) <-> cardiolipin (14-methyl-pentadecanoyl, iso-C16) + Glycerol | cytosol | - | 518637.5.peg.171 or 518637.5.peg.978 | -
isoheptadecanoyl-cardiolipin synthase | 2 Phosphatidylglycerol (15-methyl-hexadecanoyl, iso-C17) <-> cardiolipin (15-methyl-hexadecanoyl, iso-C17) + Glycerol | cytosol | - | 518637.5.peg.171 or 518637.5.peg.978 | -
Glycerol dehydrogenase | Glycerol + NAD+ -> glycerone + H+ + NADH | cytosol | 1.1.1.6 | 518637.5.peg.1636 | -
Glycerol Kinase | ATP + Glycerol -> ADP + Glycerol 3-phosphate + H+ | cytosol | 2.7.1.30 | 518637.5.peg.298 | -
glycerol-3-phosphate acyltransferase (C12:0) | Dodecanoyl-ACP (n-C12:0ACP) + Glycerol 3-phosphate -> 1-acyl-sn-glycerol 3-phosphate(2-) + acyl carrier protein | cytosol | 2.3.1.15 | 518637.5.peg.704 | -
Lysophospholipase L1 (2-acylglycerophosphotidate, n-C12:0) | 1-acyl-sn-glycerol 3-phosphate(2-) + H2O -> laurate + Glycerol 3-phosphate + H+ | cytosol | - | 518637.5.peg.1608 or 518637.5.peg.733 | -
glycerol-3-phosphate acyltransferase (C14:0) | Glycerol 3-phosphate + Myristoyl-ACP (n-C14:0ACP) -> 1-tetradecanoyl-sn-glycerol 3-phosphate + acyl carrier protein | cytosol | 2.3.1.15 | 518637.5.peg.704 | -
Lysophospholipase L1 (2-acylglycerophosphotidate, n-C14:0) | 1-tetradecanoyl-sn-glycerol 3-phosphate + H2O -> Glycerol 3-phosphate + H+ + tetradecanoate (n-C14:0) | cytosol | - | 518637.5.peg.1608 or 518637.5.peg.733 | -
glycerol-3-phosphate acyltransferase (C14:1) | Glycerol 3-phosphate + cis-tetradec-7-enoyl-[acyl-carrier protein] (n-C14:1) -> 1-tetradec-7-enoyl-sn-glycerol 3-phosphate + acyl carrier protein | cytosol | 2.3.1.15 | 518637.5.peg.704 | -
Lysophospholipase L1 (2-acylglycerophosphotidate, n-C14:1) | 1-tetradec-7-enoyl-sn-glycerol 3-phosphate + H2O -> Glycerol 3-phosphate + H+ + tetradecenoate (n-C14:1) | cytosol | - | 518637.5.peg.1608 or 518637.5.peg.733 | -
glycerol-3-phosphate acyltransferase (C16:0) | Glycerol 3-phosphate + Palmitoyl-ACP (n-C16:0ACP) -> 1-hexadecanoyl-sn-glycerol 3-phosphate + acyl carrier protein | cytosol | 2.3.1.15 | 518637.5.peg.704 | -
Lysophospholipase L1 (2-acylglycerophosphotidate, n-C16:0) | 1-hexadecanoyl-sn-glycerol 3-phosphate + H2O -> Glycerol 3-phosphate + H+ + Hexadecanoate (n-C16:0) | cytosol | - | 518637.5.peg.1608 or 518637.5.peg.733 | -
glycerol-3-phosphate acyltransferase (C16:1) | Glycerol 3-phosphate + cis-hexadec-9-enoyl-[acyl-carrier protein] (n-C16:1) -> 1-hexadec-9-enoyl-sn-glycerol 3-phosphate + acyl carrier protein | cytosol | 2.3.1.15 | 518637.5.peg.704 | -
Lysophospholipase L1 (2-acylglycerophosphotidate, n-C16:1) | 1-hexadec-9-enoyl-sn-glycerol 3-phosphate + H2O -> Glycerol 3-phosphate + H+ + Hexadecenoate (n-C16:1) | cytosol | - | 518637.5.peg.1608 or 518637.5.peg.733 | -
glycerol-3-phosphate acyltransferase (C18:0) | Glycerol 3-phosphate + Octadecanoyl-ACP (n-C18:0ACP) -> 1-octadecanoyl-sn-glycerol 3-phosphate + acyl carrier protein | cytosol | 2.3.1.15 | 518637.5.peg.704 | -
Lysophospholipase L1 (2-acylglycerophosphotidate, n-C18:0) | 1-octadecanoyl-sn-glycerol 3-phosphate + H2O -> Glycerol 3-phosphate + H+ + octadecanoate (n-C18:0) | cytosol | - | 518637.5.peg.1608 or 518637.5.peg.733 | -
glycerol-3-phosphate acyltransferase (C18:1) | Glycerol 3-phosphate + cis-octadec-11-enoyl-[acyl-carrier protein] (n-C18:1) -> 1-octadec-11-enoyl-sn-glycerol 3-phosphate + acyl carrier protein | cytosol | 2.3.1.15 | 518637.5.peg.704 | -
Lysophospholipase L1 (2-acylglycerophosphotidate, n-C18:1) | 1-octadec-11-enoyl-sn-glycerol 3-phosphate + H2O -> Glycerol 3-phosphate + H+ + octadecenoate (n-C18:1) | cytosol | - | 518637.5.peg.1608 or 518637.5.peg.733 | -
anteisopentadecanoyl-glycerol-3-phosphate O-acyltransferase | fa4coa,Anteiso-C15:0 CoA Anteisopentadecanoyl-CoA + Glycerol 3-phosphate + H+ -> 1-anteisopentadecanoyl-sn-glycerol 3-phosphate (12-methyl-tetradecanoyl, anteiso-C15) + CoA | cytosol | - | 518637.5.peg.704 | -
anteisoheptadecanoyl-glycerol-3-phosphate O-acyltransferase | fa12coa,Anteiso-C17:0 CoA Anteisoheptadecanoyl-CoA + Glycerol 3-phosphate -> 1-anteisoheptadecanoyl-sn-glycerol 3-phosphate (14-methyl-hexadecanoyl, anteiso-C17) + CoA | cytosol | - | 518637.5.peg.704 | -
isotetradecanoyl-glycerol-3-phosphate O-acyltransferase | Glycerol 3-phosphate + H+ + fa1coa,Iso-C14:0 CoA Isotetradecanoyl-CoA -> 1-isotetradecanoyl-sn-glycerol 3-phosphate (12-methyl-tridecanoyl, iso-C14) + CoA | cytosol | - | 518637.5.peg.704 | -
isopentadecanoyl-glycerol-3-phosphate O-acyltransferase | Glycerol 3-phosphate + H+ + fa3coa,Iso-C15:0 CoA Isopentadecanoyl-CoA -> 1-isopentadecanoyl-sn-glycerol 3-phosphate (13-methyl-tetradecanoyl, iso-C15) + CoA | cytosol | - | 518637.5.peg.704 | -
isohexadecanoyl-glycerol-3-phosphate O-acyltransferase | Glycerol 3-phosphate + H+ + fa6coa,Iso-C16:0 CoA Isohexadecanoyl-CoA -> 1-isohexadecanoyl-sn-glycerol 3-phosphate (14-methyl-pentadecanoyl, iso-C16) + CoA | cytosol | - | 518637.5.peg.704 | -
isoheptadecanoyl-glycerol-3-phosphate O-acyltransferase | Glycerol 3-phosphate + fa11coa, Iso-C17:0 CoA Isoheptadecanoyl-CoA -> 1-isoheptadecanoyl-sn-glycerol 3-phosphate (15-methyl-hexadecanoyl, iso-C17) + CoA | cytosol | - | 518637.5.peg.704 | -
glycerol-3-phosphate cytidylyltransferase | CTP + Glycerol 3-phosphate + H+ -> CDPglycerol + Diphosphate | cytosol | 2.7.7.39 | 518637.5.peg.1749 | -
Glycerol-3-Phosphate Dehydrogenase (NAD) | Glycerol 3-phosphate + NAD+ <-> Dihydroxyacetone phosphate + H+ + NADH | cytosol | 1.1.1.8, 1.1.1.94 | 518637.5.peg.1001 | -
glycerol-3-phosphate dehydrogenase (NADP) | Glycerol 3-phosphate + NADP+ <-> Dihydroxyacetone phosphate + H+ + NADPH | cytosol | 1.1.1.94 | 518637.5.peg.1001 | -
Phosphatidylglycerol synthase (n-C12:0) | CDP-1,2-didodecanoylglycerol + Glycerol 3-phosphate -> CMP + H+ + Phosphatidylglycerophosphate (didodecanoyl, n-C12:0) | cytosol | 2.7.8.5 | 518637.5.peg.922 | -
Phosphatidylglycerol synthase (n-C14:0) | CDP-1,2-ditetradecanoylglycerol + Glycerol 3-phosphate -> CMP + H+ + Phosphatidylglycerophosphate (ditetradecanoyl, n-C14:0) | cytosol | - | 518637.5.peg.922 | -
Phosphatidylglycerol synthase (n-C14:1) | CDP-1,2-ditetradec-7-enoylglycerol + Glycerol 3-phosphate -> CMP + H+ + Phosphatidylglycerophosphate (ditetradec-7-enoyl, n-C14:1) | cytosol | - | 518637.5.peg.922 | -
Phosphatidylglycerol synthase (n-C16:0) | CDP-1,2-dihexadecanoylglycerol + Glycerol 3-phosphate -> CMP + H+ + Phosphatidylglycerophosphate (dihexadecanoyl, n-C16:0) | cytosol | 2.7.8.5 | 518637.5.peg.922 | -
Phosphatidylglycerol synthase (n-C16:1) | CDP-1,2-dihexadec-9-enoylglycerol + Glycerol 3-phosphate -> CMP + H+ + Phosphatidylglycerophosphate (dihexadec-9-enoyl, n-C16:1) | cytosol | 2.7.8.5 | 518637.5.peg.922 | -
Phosphatidylglycerol synthase (n-C18:0) | CDP-1,2-dioctadecanoylglycerol + Glycerol 3-phosphate -> CMP + H+ + Phosphatidylglycerophosphate (dioctadecanoyl, n-C18:0) | cytosol | 2.7.8.5 | 518637.5.peg.922 | -
Phosphatidylglycerol synthase (n-C18:1) | CDP-1,2-dioctadec-11-enoylglycerol + Glycerol 3-phosphate -> CMP + H+ + Phosphatidylglycerophosphate (dioctadec-11-enoyl, n-C18:1) | cytosol | 2.7.8.5 | 518637.5.peg.922 | -
anteisopentadecanoyl-CDPdiacylglycerolsn-glycerol-3-phosphate 3-phosphatidyltransferase | CDP-1,2-dianteisopentadecanoylglycerol (12-methyl-tetradecanoyl, anteiso-C15) + Glycerol 3-phosphate -> CMP + H+ + Phosphatidylglycerophosphate (12-methyl-tetradecanoyl, anteiso-C15) | cytosol | - | 518637.5.peg.922 | -
anteisoheptadecanoyl-CDPdiacylglycerolsn-glycerol-3-phosphate 3-phosphatidyltransferase | CDP-1,2-dianteisoheptadecanoylglycerol (14-methyl-hexadecanoyl, anteiso-C17) + Glycerol 3-phosphate -> CMP + H+ + Phosphatidylglycerophosphate (14-methyl-hexadecanoyl, anteiso-C17) | cytosol | - | 518637.5.peg.922 | -
isotetradecanoyl-CDPdiacylglycerolsn-glycerol-3-phosphate 3-phosphatidyltransferase | CDP-1,2-diisotetradecanoylglycerol (12-methyl-tridecanoyl, iso-C14) + Glycerol 3-phosphate -> CMP + H+ + Phosphatidylglycerophosphate (12-methyltridecanoyl, iso-C14) | cytosol | - | 518637.5.peg.922 | -
isopentadecanoyl-CDPdiacylglycerolsn-glycerol-3-phosphate 3-phosphatidyltransferase | CDP-1,2-diisopentadecanoylglycerol (13-methyl-tetradecanoyl, iso-C15) + Glycerol 3-phosphate -> CMP + H+ + Phosphatidylglycerophosphate (13-methyltetradecanoyl, iso-C15) | cytosol | - | 518637.5.peg.922 | -
isohexadecanoyl-CDPdiacylglycerolsn-glycerol-3-phosphate 3-phosphatidyltransferase | CDP-1,2-diisohexadecanoylglycerol (14-methyl-pentadecanoyl, iso-C16) + Glycerol 3-phosphate -> CMP + H+ + Phosphatidylglycerophosphate (14-methylpentadecanoyl, iso-C16) | cytosol | - | 518637.5.peg.922 | -
isoheptadecanoyl-CDPdiacylglycerolsn-glycerol-3-phosphate 3-phosphatidyltransferase | CDP-1,2-diisoheptadecanoylglycerol (15-methyl-hexadecanoyl, iso-C17) + Glycerol 3-phosphate -> CMP + H+ + Phosphatidylglycerophosphate (15-methyl-hexadecanoyl, iso-C17) | cytosol | - | 518637.5.peg.922 | -
diacylglycerol kinase (n-C12:0) | 1,2-Diacyl-sn-glycerol (didodecanoyl, n-C12:0) + ATP -> ADP + H+ + 1,2-didodecanoyl-sn-glycerol 3-phosphate | cytosol | - | 518637.5.peg.1189 | -
CDP-diacylglycerol synthetase (n-C12:0) | CTP + H+ + 1,2-didodecanoyl-sn-glycerol 3-phosphate -> CDP-1,2-didodecanoylglycerol + Diphosphate | cytosol | 2.7.7.41 | 518637.5.peg.1929 | -
diacylglycerol kinase (n-C14:0) | 1,2-Diacyl-sn-glycerol (ditetradecanoyl, n-C14:0) + ATP -> ADP + H+ + 1,2-ditetradecanoyl-sn-glycerol 3-phosphate | cytosol | - | 518637.5.peg.1189 | -
CDP-diacylglycerol synthetase (n-C14:0) | CTP + H+ + 1,2-ditetradecanoyl-sn-glycerol 3-phosphate -> CDP-1,2-ditetradecanoylglycerol + Diphosphate | cytosol | 2.7.7.41 | 518637.5.peg.1929 | -
diacylglycerol kinase (n-C14:1) | 1,2-Diacyl-sn-glycerol (ditetradec-7-enoyl, n-C14:1) + ATP -> ADP + H+ + 1,2-ditetradec-7-enoyl-sn-glycerol 3-phosphate | cytosol | - | 518637.5.peg.1189 | -
CDP-diacylglycerol synthetase (n-C14:1) | CTP + H+ + 1,2-ditetradec-7-enoyl-sn-glycerol 3-phosphate -> CDP-1,2-ditetradec-7-enoylglycerol + Diphosphate | cytosol | 2.7.7.41 | 518637.5.peg.1929 | -
diacylglycerol kinase (n-C16:0) | 1,2-Diacyl-sn-glycerol (dihexadecanoyl, n-C16:0) + ATP -> ADP + H+ + 1,2-dihexadecanoyl-sn-glycerol 3-phosphate | cytosol | 2.7.1.107 | 518637.5.peg.1189 | -
CDP-diacylglycerol synthetase (n-C16:0) | CTP + H+ + 1,2-dihexadecanoyl-sn-glycerol 3-phosphate -> CDP-1,2-dihexadecanoylglycerol + Diphosphate | cytosol | 2.7.7.41 | 518637.5.peg.1929 | -
diacylglycerol kinase (n-C16:1) | 1,2-Diacyl-sn-glycerol (dihexadec-9-enoyl, n-C16:1) + ATP -> ADP + H+ + 1,2-dihexadec-9-enoyl-sn-glycerol 3-phosphate | cytosol | - | 518637.5.peg.1189 | -
CDP-diacylglycerol synthetase (n-C16:1) | CTP + H+ + 1,2-dihexadec-9-enoyl-sn-glycerol 3-phosphate -> CDP-1,2-dihexadec-9-enoylglycerol + Diphosphate | cytosol | 2.7.7.41 | 518637.5.peg.1929 | -
diacylglycerol kinase (n-C18:0) | 1,2-Diacyl-sn-glycerol (dioctadecanoyl, n-C18:0) + ATP -> ADP + H+ + 1,2-dioctadecanoyl-sn-glycerol 3-phosphate | cytosol | - | 518637.5.peg.1189 | -
CDP-diacylglycerol synthetase (n-C18:0) | CTP + H+ + 1,2-dioctadecanoyl-sn-glycerol 3-phosphate -> CDP-1,2-dioctadecanoylglycerol + Diphosphate | cytosol | 2.7.7.41 | 518637.5.peg.1929 | -
diacylglycerol kinase (n-C18:1) | 1,2-Diacyl-sn-glycerol (dioctadec-11-enoyl, n-C18:1) + ATP -> ADP + H+ + 1,2-dioctadec-11-enoyl-sn-glycerol 3-phosphate | cytosol | - | 518637.5.peg.1189 | -
CDP-diacylglycerol synthetase (n-C18:1) | CTP + H+ + 1,2-dioctadec-11-enoyl-sn-glycerol 3-phosphate -> CDP-1,2-dioctadec-11-enoylglycerol + Diphosphate | cytosol | 2.7.7.41 | 518637.5.peg.1929 | -
anteisoheptadecanoyl-Diacylglycerol kinase | 1,2-Dianteisoheptadecanoyl-sn-glycerol + ATP -> ADP + H+ + 1,2-dianteisoheptadecanoyl-sn-glycerol 3-phosphate (14-methyl-hexadecanoyl, anteiso-C17) | cytosol | - | 518637.5.peg.1189 | -
anteisoheptadecanoyl-phosphatidate cytidylyltransferase | CTP + H+ + 1,2-dianteisoheptadecanoyl-sn-glycerol 3-phosphate (14-methyl-hexadecanoyl, anteiso-C17) -> CDP-1,2-dianteisoheptadecanoylglycerol (14-methyl-hexadecanoyl, anteiso-C17) + Diphosphate | cytosol | - | 518637.5.peg.1929 | -
anteisopentadecanoyl-Diacylglycerol kinase | 1,2-Dianteisopentadecanoyl-sn-glycerol + ATP -> ADP + H+ + 1,2-dianteisopentadecanoyl-sn-glycerol 3-phosphate (12-methyl-tetradecanoyl, anteiso-C15) | cytosol | - | 518637.5.peg.1189 | -
anteisopentadecanoyl-phosphatidate cytidylyltransferase | CTP + H+ + 1,2-dianteisopentadecanoyl-sn-glycerol 3-phosphate (12-methyl-tetradecanoyl, anteiso-C15) -> CDP-1,2-dianteisopentadecanoylglycerol (12-methyl-tetradecanoyl, anteiso-C15) + Diphosphate | cytosol | - | 518637.5.peg.1929 | -
isoheptadecanoyl-Diacylglycerol kinase | 1,2-Diisoheptadecanoyl-sn-glycerol + ATP -> ADP + H+ + 1,2-diisoheptadecanoyl-sn-glycerol 3-phosphate (15-methyl-hexadecanoyl, iso-C17) | cytosol | - | 518637.5.peg.1189 | -
isoheptadecanoyl-phosphatidate cytidylyltransferase | CTP + H+ + 1,2-diisoheptadecanoyl-sn-glycerol 3-phosphate (15-methyl-hexadecanoyl, iso-C17) -> CDP-1,2-diisoheptadecanoylglycerol (15-methyl-hexadecanoyl, iso-C17) + Diphosphate | cytosol | - | 518637.5.peg.1929 | -
isohexadecanoyl-Diacylglycerol kinase | 1,2-Diisohexadecanoyl-sn-glycerol + ATP -> ADP + H+ + 1,2-diisohexadecanoyl-sn-glycerol 3-phosphate (14-methyl-pentadecanoyl, iso-C16) | cytosol | - | 518637.5.peg.1189 | -
isohexadecanoyl-phosphatidate cytidylyltransferase | CTP + H+ + 1,2-diisohexadecanoyl-sn-glycerol 3-phosphate (14-methyl-pentadecanoyl, iso-C16) -> CDP-1,2-diisohexadecanoylglycerol (14-methyl-pentadecanoyl, iso-C16) + Diphosphate | cytosol | - | 518637.5.peg.1929 | -
isopentadecanoyl-Diacylglycerol kinase | 1,2-Diisopentadecanoyl-sn-glycerol + ATP -> ADP + H+ + 1,2-diisopentadecanoyl-sn-glycerol 3-phosphate (13-methyl-tetradecanoyl, iso-C15) | cytosol | - | 518637.5.peg.1189 | -
isopentadecanoyl-phosphatidate cytidylyltransferase | CTP + H+ + 1,2-diisopentadecanoyl-sn-glycerol 3-phosphate (13-methyl-tetradecanoyl, iso-C15) -> CDP-1,2-diisopentadecanoylglycerol (13-methyl-tetradecanoyl, iso-C15) + Diphosphate | cytosol | - | 518637.5.peg.1929 | -
isotetradecanoyl-Diacylglycerol kinase | 1,2-Diisotetradecanoyl-sn-glycerol + ATP -> ADP + H+ + 1,2-diisotetradecanoyl-sn-glycerol 3-phosphate (12-methyl-tridecanoyl, iso-C14) | cytosol | - | 518637.5.peg.1189 | -
isotetradecanoyl-phosphatidate cytidylyltransferase | CTP + H+ + 1,2-diisotetradecanoyl-sn-glycerol 3-phosphate (12-methyl-tridecanoyl, iso-C14) -> CDP-1,2-diisotetradecanoylglycerol (12-methyl-tridecanoyl, iso-C14) + Diphosphate | cytosol | - | 518637.5.peg.1929 | -
Lysophospholipase L1 (2-acylglycerophosphoethanolamine, n-C12:0) | 1-Acyl-sn-glycero-3-phosphoethanolamine (n-C12:0) + H2O -> laurate + sn-Glycero-3-phosphoethanolamine + H+ | cytosol | - | 518637.5.peg.1608 or 518637.5.peg.733 | -
Lysophospholipase L1 (2-acylglycerophosphoethanolamine, n-C14:0) | 1-Acyl-sn-glycero-3-phosphoethanolamine (n-C14:0) + H2O -> sn-Glycero-3-phosphoethanolamine + H+ + tetradecanoate (n-C14:0) | cytosol | - | 518637.5.peg.1608 or 518637.5.peg.733 | -
Lysophospholipase L1 (2-acylglycerophosphoethanolamine, n-C14:1) | 1-Acyl-sn-glycero-3-phosphoethanolamine (n-C14:1) + H2O -> sn-Glycero-3-phosphoethanolamine + H+ + tetradecenoate (n-C14:1) | cytosol | - | 518637.5.peg.1608 or 518637.5.peg.733 | -
Lysophospholipase L1 (2-acylglycerophosphoethanolamine, n-C16:0) | 1-Acyl-sn-glycero-3-phosphoethanolamine (n-C16:0) + H2O -> sn-Glycero-3-phosphoethanolamine + H+ + Hexadecanoate (n-C16:0) | cytosol | - | 518637.5.peg.1608 or 518637.5.peg.733 | -
Lysophospholipase L1 (2-acylglycerophosphoethanolamine, n-C16:1) | 1-Acyl-sn-glycero-3-phosphoethanolamine (n-C16:1) + H2O -> sn-Glycero-3-phosphoethanolamine + H+ + Hexadecenoate (n-C16:1) | cytosol | - | 518637.5.peg.1608 or 518637.5.peg.733 | -
Lysophospholipase L1 (2-acylglycerophosphoethanolamine, n-C18:0) | 1-Acyl-sn-glycero-3-phosphoethanolamine (n-C18:0) + H2O -> sn-Glycero-3-phosphoethanolamine + H+ + octadecanoate (n-C18:0) | cytosol | - | 518637.5.peg.1608 or 518637.5.peg.733 | -
Lysophospholipase L1 (2-acylglycerophosphoethanolamine, n-C18:1) | 1-Acyl-sn-glycero-3-phosphoethanolamine (n-C18:1) + H2O -> sn-Glycero-3-phosphoethanolamine + H+ + octadecenoate (n-C18:1) | cytosol | - | 518637.5.peg.1608 or 518637.5.peg.733 | -
Lysophospholipase L1 (2-acylglycerophosphoglycerol, n-C12:0) | 1-Acyl-sn-glycero-3-phosphoglycerol (n-C12:0) + H2O -> laurate + Glycerophosphoglycerol + H+ | cytosol | - | 518637.5.peg.1608 or 518637.5.peg.733 | -
Lysophospholipase L1 (2-acylglycerophosphoglycerol, n-C14:0) | 1-Acyl-sn-glycero-3-phosphoglycerol (n-C14:0) + H2O -> Glycerophosphoglycerol + H+ + tetradecanoate (n-C14:0) | cytosol | - | 518637.5.peg.1608 or 518637.5.peg.733 | -
Lysophospholipase L1 (2-acylglycerophosphoglycerol, n-C14:1) | 1-Acyl-sn-glycero-3-phosphoglycerol (n-C14:1) + H2O -> Glycerophosphoglycerol + H+ + tetradecenoate (n-C14:1) | cytosol | - | 518637.5.peg.1608 or 518637.5.peg.733 | -
Lysophospholipase L1 (2-acylglycerophosphoglycerol, n-C16:0) | 1-Acyl-sn-glycero-3-phosphoglycerol (n-C16:0) + H2O -> Glycerophosphoglycerol + H+ + Hexadecanoate (n-C16:0) | cytosol | - | 518637.5.peg.1608 or 518637.5.peg.733 | -
Lysophospholipase L1 (2-acylglycerophosphoglycerol, n-C16:1) | 1-Acyl-sn-glycero-3-phosphoglycerol (n-C16:1) + H2O -> Glycerophosphoglycerol + H+ + Hexadecenoate (n-C16:1) | cytosol | - | 518637.5.peg.1608 or 518637.5.peg.733 | -
Lysophospholipase L1 (2-acylglycerophosphoglycerol, n-C18:0) | 1-Acyl-sn-glycero-3-phosphoglycerol (n-C18:0) + H2O -> Glycerophosphoglycerol + H+ + octadecanoate (n-C18:0) | cytosol | - | 518637.5.peg.1608 or 518637.5.peg.733 | -
Lysophospholipase L1 (2-acylglycerophosphoglycerol, n-C18:1) | 1-Acyl-sn-glycero-3-phosphoglycerol (n-C18:1) + H2O -> Glycerophosphoglycerol + H+ + octadecenoate (n-C18:1) | cytosol | - | 518637.5.peg.1608 or 518637.5.peg.733 | -
Lysophospholipase L2 (2-acylglycerophosphotidate, n-C12:0) | 2-dodecanoyl-sn-glycerol 3-phosphate + H2O -> laurate + Glycerol 3-phosphate + 2 H+ | cytosol | 3.1.1.5 | 518637.5.peg.1608 or 518637.5.peg.733 | -
Lysophospholipase L2 (2-acylglycerophosphotidate, n-C14:0) | 2-tetradecanoyl-sn-glycerol 3-phosphate + H2O -> Glycerol 3-phosphate + 2 H+ + tetradecanoate (n-C14:0) | cytosol | 3.1.1.5 | 518637.5.peg.1608 or 518637.5.peg.733 | -
Lysophospholipase L2 (2-acylglycerophosphotidate, n-C14:1) | 2-tetradec-7-enoyl-sn-glycerol 3-phosphate + H2O -> Glycerol 3-phosphate + 2 H+ + tetradecenoate (n-C14:1) | cytosol | 3.1.1.5 | 518637.5.peg.1608 or 518637.5.peg.733 | -
Lysophospholipase L2 (2-acylglycerophosphotidate, n-C16:0) | 2-hexadecanoyl-sn-glycerol 3-phosphate + H2O -> Glycerol 3-phosphate + 2 H+ + Hexadecanoate (n-C16:0) | cytosol | 3.1.1.5 | 518637.5.peg.1608 or 518637.5.peg.733 | -
Lysophospholipase L2 (2-acylglycerophosphotidate, n-C16:1) | 2-hexadec-9-enoyl-sn-glycerol 3-phosphate + H2O -> Glycerol 3-phosphate + 2 H+ + Hexadecenoate (n-C16:1) | cytosol | - | 518637.5.peg.1608 or 518637.5.peg.733 | -
Lysophospholipase L2 (2-acylglycerophosphotidate, n-C18:0) | 2-octadecanoyl-sn-glycerol 3-phosphate + H2O -> Glycerol 3-phosphate + 2 H+ + octadecanoate (n-C18:0) | cytosol | 3.1.1.5 | 518637.5.peg.1608 or 518637.5.peg.733 | -
Lysophospholipase L2 (2-acylglycerophosphotidate, n-C18:1) | 2-octadec-11-enoyl-sn-glycerol 3-phosphate + H2O -> Glycerol 3-phosphate + 2 H+ + octadecenoate (n-C18:1) | cytosol | - | 518637.5.peg.1608 or 518637.5.peg.733 | -
Lysophospholipase L2 (2-acylglycerophosphoethanolamine, n-C12:0) | 2-Acyl-sn-glycero-3-phosphoethanolamine (n-C12:0) + H2O -> laurate + sn-Glycero-3-phosphoethanolamine + H+ | cytosol | - | 518637.5.peg.1608 or 518637.5.peg.733 | -
Lysophospholipase L2 (2-acylglycerophosphoethanolamine, n-C14:0) | 2-Acyl-sn-glycero-3-phosphoethanolamine (n-C14:0) + H2O -> sn-Glycero-3-phosphoethanolamine + H+ + tetradecanoate (n-C14:0) | cytosol | - | 518637.5.peg.1608 or 518637.5.peg.733 | -
Lysophospholipase L2 (2-acylglycerophosphoethanolamine, n-C14:1) | 2-Acyl-sn-glycero-3-phosphoethanolamine (n-C14:1) + H2O -> sn-Glycero-3-phosphoethanolamine + H+ + tetradecenoate (n-C14:1) | cytosol | - | 518637.5.peg.1608 or 518637.5.peg.733 | -
Lysophospholipase L2 (2-acylglycerophosphoethanolamine, n-C16:0) | 2-Acyl-sn-glycero-3-phosphoethanolamine (n-C16:0) + H2O -> sn-Glycero-3-phosphoethanolamine + H+ + Hexadecanoate (n-C16:0) | cytosol | 3.1.1.5 | 518637.5.peg.1608 or 518637.5.peg.733 | -
Lysophospholipase L2 (2-acylglycerophosphoethanolamine, n-C16:1) | 2-Acyl-sn-glycero-3-phosphoethanolamine (n-C16:1) + H2O -> sn-Glycero-3-phosphoethanolamine + H+ + Hexadecenoate (n-C16:1) | cytosol | - | 518637.5.peg.1608 or 518637.5.peg.733 | -
Lysophospholipase L2 (2-acylglycerophosphoethanolamine, n-C18:0) | 2-Acyl-sn-glycero-3-phosphoethanolamine (n-C18:0) + H2O -> sn-Glycero-3-phosphoethanolamine + H+ + octadecanoate (n-C18:0) | cytosol | 3.1.1.5 | 518637.5.peg.1608 or 518637.5.peg.733 | -
Lysophospholipase L2 (2-acylglycerophosphoethanolamine, n-C18:1) | 2-Acyl-sn-glycero-3-phosphoethanolamine (n-C18:1) + H2O -> sn-Glycero-3-phosphoethanolamine + H+ + octadecenoate (n-C18:1) | cytosol | - | 518637.5.peg.1608 or 518637.5.peg.733 | -
Lysophospholipase L2 (2-acylglycerophosphoglycerol, n-C12:0) | 2-Acyl-sn-glycero-3-phosphoglycerol (n-C12:0) + H2O -> laurate + Glycerophosphoglycerol + H+ | cytosol | - | 518637.5.peg.1608 or 518637.5.peg.733 | -
Lysophospholipase L2 (2-acylglycerophosphoglycerol, n-C14:0) | 2-Acyl-sn-glycero-3-phosphoglycerol (n-C14:0) + H2O -> Glycerophosphoglycerol + H+ + tetradecanoate (n-C14:0) | cytosol | - | 518637.5.peg.1608 or 518637.5.peg.733 | -
Lysophospholipase L2 (2-acylglycerophosphoglycerol, n-C14:1) | 2-Acyl-sn-glycero-3-phosphoglycerol (n-C14:1) + H2O -> Glycerophosphoglycerol + H+ + tetradecenoate (n-C14:1) | cytosol | - | 518637.5.peg.1608 or 518637.5.peg.733 | -
Lysophospholipase L2 (2-acylglycerophosphoglycerol, n-C16:0) | 2-Acyl-sn-glycero-3-phosphoglycerol (n-C16:0) + H2O -> Glycerophosphoglycerol + H+ + Hexadecanoate (n-C16:0) | cytosol | - | 518637.5.peg.1608 or 518637.5.peg.733 | -
Lysophospholipase L2 (2-acylglycerophosphoglycerol, n-C16:1) | 2-Acyl-sn-glycero-3-phosphoglycerol (n-C16:1) + H2O -> Glycerophosphoglycerol + H+ + Hexadecenoate (n-C16:1) | cytosol | - | 518637.5.peg.1608 or 518637.5.peg.733 | -
Lysophospholipase L2 (2-acylglycerophosphoglycerol, n-C18:0) | 2-Acyl-sn-glycero-3-phosphoglycerol (n-C18:0) + H2O -> Glycerophosphoglycerol + H+ + octadecanoate (n-C18:0) | cytosol | - | 518637.5.peg.1608 or 518637.5.peg.733 | -
Lysophospholipase L2 (2-acylglycerophosphoglycerol, n-C18:1) | 2-Acyl-sn-glycero-3-phosphoglycerol (n-C18:1) + H2O -> Glycerophosphoglycerol + H+ + octadecenoate (n-C18:1) | cytosol | - | 518637.5.peg.1608 or 518637.5.peg.733 | -

Genes: 518637.5.peg.171, 518637.5.peg.978, 518637.5.peg.1189, 518637.5.peg.1929, 518637.5.peg.704, 518637.5.peg.1749, 518637.5.peg.1001, 518637.5.peg.1636, 518637.5.peg.298, 518637.5.peg.1608, 518637.5.peg.733, 518637.5.peg.922